A KEGG organism pathway
Organism: Cobetia sp. D5 (Prokaryotes > Bacteria > other Gammaproteobacteria > Cobetia)
Genes are placed on KEGG's reference pathway by orthology. The organism may not use every step.
Only part of this genome's gene assignments is listed here.

Genes:
  ptsP (U0O11_13445): phosphotransferase system, enzyme I, PtsP [K08484; EC 2.7.3.9]
  ptsP (U0O11_14310): multiphosphoryl transfer protein [K23993; EC 2.7.3.9, 2.7.1.202]

The pathway described above: Phosphotransferase system (PTS) - Cobetia sp. D5
KEGG pathway cobd02060
Class: Environmental Information Processing > Membrane transport

The phosphoenolpyruvate (PEP)-dependent phosphotransferase system (PTS) is a major mechanism used by bacteria for uptake of carbohydrates, particularly hexoses, hexitols, and disaccharides, where the source of energy is from PEP. The PTS consists of two general components, enzyme I (EI) and histidine phosphocarrier protein (HPr), and of membrane-bound sugar specific permeases (enzymes II). Each enzyme II (EII) complex consists of one or two hydrophobic integral membrane domains (domains C and D) and two hydrophilic domains (domains A and B). EII complexes may exist as distinct proteins or as a single multidomain protein. The PTS catalyzes the uptake of carbohydrates and their conversion into their respective phosphoesters during transport. There are four successive phosphoryl transfers in the PTS. Initial autophosphorylation of EI, using PEP as a substrate, is followed by transfer of the phosphoryl group from EI to HPr. EIIA catalyzes the self-phosphoryl transfer from HPr after which the phosphoryl group is transferred to histidine or cysteine residues of EIIB. The sugar is transported through the membrane-bound EIIC and is phosphorylated by the appropriate sugar-specific EIIB.
